AGORA2 Klebsiella pneumoniae UHKPC24: O-glycan degradation
Organism: Klebsiella pneumoniae UHKPC24
5 reactions and 7 genes.
Reactions are grouped by the subsystem they have in other AGORA2 strains.

1. GD1b synthase (GD1BS)
   CMP-N-acetyl-beta-neuraminate(2-) + ganglioside GM1 <=> CMP + GD1b + proton  (cytoplasm)
   Genes: HK35_RS19185 or WP_004144656.1

2. GD2 synthase (GD2S)
   N-Acetyl-D-galactosaminyl-1,4-beta-N-acetylneuraminyl-2,3-alpha-D- galactosyl-1,4-beta-D-glucosylceramide + CMP-N-acetyl-beta-neuraminate(2-) <=> CMP + GD2 + proton  (cytoplasm)
   Genes: WP_004144656.1 or HK35_RS19185

3. GQ1 synthase (GQ1S)
   CMP-N-acetyl-beta-neuraminate(2-) + GT1a <=> CMP + GQ1 + proton  (cytoplasm)
   Genes: WP_004144656.1 or HK35_RS19185

4. GT1b synthase (GT1BS)
   CMP-N-acetyl-beta-neuraminate(2-) + N-acetylneuraminosyl-D-galactosyl-N-acetyl-D-galactosaminyl-(N-acetylneuraminosyl)-D-galactosyl-D-glucosylceramide dianion <=> CMP + GT1b + proton  (cytoplasm)
   Genes: HK35_RS19185 or WP_004144656.1

5. Sialidase, Cytosol (Neu2) (NEU23)
   GT1b + Water => N-acetylneuraminate + GD1b  (cytoplasm)
   Genes: HK35_RS08860 or WP_002912825.1 or WP_004151964.1 or HK35_RS06830 or HK35_RS05975